# Cationic antimicrobial peptide (CAMP) resistance - Enterobacter roggenkampii 35734
KEGG pathway ecls01503
Organism: Enterobacter roggenkampii 35734 (Prokaryotes > Bacteria > Enterobacteria > Enterobacter)
The steps and any description are KEGG's general ones. This genome's genes are matched to them by orthology.
Only part of this genome's gene assignments is listed here.
Class: Human Diseases > Drug resistance: antimicrobial

Interactions and regulation (reference wiring, genes placed by orthology):
* LI67_005060 [lpxA] activates KDO2-lipid A.
* LI67_009030 [dltD] binds LI67_009025 [dltB].
* LI67_009015 [dltC] binds D-Alanine.

Genes:
* LI67_005060: UDP-N-acetylglucosamine acyltransferase [K00677; EC 2.3.1.129]
* LI67_003110: N-acetylmuramoyl-L-alanine amidase [K01448; EC 3.5.1.28]
* LI67_017380: N-acetylmuramoyl-L-alanine amidase [K01448; EC 3.5.1.28]
* amiC (LI67_019255): N-acetylmuramoyl-L-alanine amidase [K01448; EC 3.5.1.28]
* LI67_009020: D-alanine--poly(phosphoribitol) ligase subunit 1 [K03367; EC 6.1.1.13]
* LI67_009025: membrane protein involved in D-alanine export [K03739]
* LI67_009030: D-alanine transfer protein [K03740]
* LI67_010595: hydrolase [K03760; EC 2.7.8.43]
* arnT (LI67_022815): 4-amino-4-deoxy-L-arabinose transferase [K07264; EC 2.4.2.43]
* cpxA (LI67_024115): two-component system, OmpR family, sensor histidine kinase CpxA [K07640; EC 2.7.13.3]
* LI67_022830: UDP phosphate 4-deoxy-4-formamido-L-arabinose transferase [K10012; EC 2.4.2.53]
* LI67_020680: hypothetical protein [K12340]
* LI67_022805: 4-amino-4-deoxy-L-arabinose-phospho-UDP flippase [K12963]
* pagP (LI67_006935): phospholipid:lipid A palmitoyltransferase [K12973; EC 2.3.1.251]
* LI67_001885: phosphoethanolamine transferase [K12975; EC 2.7.8.42]
* LI67_022820: 4-deoxy-4-formamido-L-arabinose-phospho-UDP deformylase [K13014; EC 3.5.1.-]
* LI67_009015: D-alanine--poly(phosphoribitol) ligase subunit 2 [K14188; EC 6.1.1.13]
* LI67_007815: L,D-transpeptidase [K19236]
* LI67_010415: murein L,D-transpeptidase [K19236]
* LI67_011525: L,D-transpeptidase [K19236]
